SRR9219946.asm1 (Gibbons-Lab/2021_microbiome_course_data): Cell Envelope Biosynthesis
Organism: an organism or community that the file does not name
53 reactions and 40 genes.
The model file names no subsystems; reactions are grouped by the subsystem or pathway that their identifiers have in BiGG, VMH, KEGG or MetaCyc, so a group may be only a fragment of its pathway.

1. 3-hydroxyacyl-[acyl-carrier-protein] dehydratase (n-C8:0), EC 2.3.1.-, 2.3.1.85, 2.3.1.86, 4.2.1.58, 4.2.1.59, 4.2.1.61
   (R)-3-Hydroxyoctanoyl-[acyl-carrier protein] → H2O + Trans-Oct-2-enoyl-[acyl-carrier protein]  (cytosol)
   Genes: k141_148_342 or k141_164_113

2. Enoyl-[acyl-carrier-protein] reductase (NADH) (n-C8:0), EC 2.3.1.-
   H+ + NADH + Trans-Oct-2-enoyl-[acyl-carrier protein] → NAD+ + Octanoyl-ACP (n-C8:0ACP)  (cytosol)
   Genes: k141_30_110

3. Fatty-acyl-ACP hydrolase, EC 3.1.2.21
   H2O + Octanoyl-ACP (n-C8:0ACP) → Acyl carrier protein + H+ + Octanoate (n-C8:0)  (cytosol)
   Genes: k141_203_90

4. Acyl-[acyl-carrier-protein] synthetase  (n-C14:1), EC 6.2.1.20
   Acyl carrier protein + ATP + Tetradecenoate (n-C14:1) → AMP + Diphosphate + Cis-tetradec-7-enoyl-[acyl-carrier protein] (n-C14:1)  (cytosol)
   Genes: k141_64_164 or (k141_113_2 and k141_64_164)

5. Fatty-acyl-ACP hydrolase, EC 3.1.2.14
   H2O + Cis-tetradec-7-enoyl-[acyl-carrier protein] (n-C14:1) → Acyl carrier protein + H+ + Tetradecenoate (n-C14:1)  (cytosol)
   Genes: k141_203_90 or k141_60_367

6. Acyl-[acyl-carrier-protein] synthetase  (n-C16:1)
   Acyl carrier protein + ATP + Hexadecenoate (n-C16:1) → AMP + Cis-hexadec-9-enoyl-[acyl-carrier protein] (n-C16:1) + Diphosphate  (cytosol)
   Genes: k141_64_164 or (k141_113_2 and k141_64_164)

7. Fatty-acyl-ACP hydrolase, EC 3.1.2.14
   H2O + Cis-hexadec-9-enoyl-[acyl-carrier protein] (n-C16:1) → Acyl carrier protein + H+ + Hexadecenoate (n-C16:1)  (cytosol)
   Genes: k141_203_90 or k141_60_367

8. Acyl-[acyl-carrier-protein] synthetase  (n-C12:0), EC 6.2.1.
   Acyl carrier protein + ATP + Dodecanoate (n-C12:0) → AMP + Dodecanoyl-ACP (n-C12:0ACP) + Diphosphate  (cytosol)
   Genes: k141_64_164 or (k141_113_2 and k141_64_164)

9. Fatty-acyl-ACP hydrolase, EC 3.1.2.21
   Dodecanoyl-ACP (n-C12:0ACP) + H2O → Acyl carrier protein + Dodecanoate (n-C12:0) + H+  (cytosol)
   Genes: k141_203_90 or k141_60_367

10. Acyl-[acyl-carrier-protein] synthetase  (n-C8:0), EC 6.2.1.
   Acyl carrier protein + ATP + Octanoate (n-C8:0) → AMP + Octanoyl-ACP (n-C8:0ACP) + Diphosphate  (cytosol)
   Genes: k141_64_164 or (k141_113_2 and k141_64_164)

11. Enoyl-[acyl-carrier-protein] reductase (NADPH) (n-C8:0), EC 2.3.1.86
   H+ + NADPH + Trans-Oct-2-enoyl-[acyl-carrier protein] → NADP+ + Octanoyl-ACP (n-C8:0ACP)  (cytosol)
   Genes: k141_30_110

12. D-alanine-D-alanine ligase (reversible), EC 6.3.2.4
   2 D-Alanine + ATP ⇌ ADP + D-Alanyl-D-alanine + H+ + Phosphate  (cytosol)
   Genes: k141_148_257 or k141_203_113

13. UDP-N-acetylmuramoyl-L-alanyl-D-glutamyl-meso-2,6-diaminopimeloyl-D-alanyl-D-alanine synthetase, EC 6.3.2.10
   D-Alanyl-D-alanine + ATP + UDP-N-acetylmuramoyl-L-alanyl-D-gamma-glutamyl-meso-2,6-diaminopimelate → ADP + H+ + Phosphate + UDP-N-acetylmuramoyl-L-alanyl-D-glutamyl-meso-2,6-diaminopimeloyl-D-alanyl-D-alanine  (cytosol)
   Genes: k141_148_251

14. Phospho-N-acetylmuramoyl-pentapeptide-transferase (meso-2,6-diaminopimelate), EC 2.7.8.13
   Undecaprenyl phosphate + UDP-N-acetylmuramoyl-L-alanyl-D-glutamyl-meso-2,6-diaminopimeloyl-D-alanyl-D-alanine → Undecaprenyl-diphospho-N-acetylmuramoyl-L-alanyl-D-glutamyl-meso-2,6-diaminopimeloyl-D-alanyl-D-alanine + UMP  (cytosol)
   Genes: k141_148_252

15. UDP-N-acetylglucosamine-N-acetylmuramyl-(pentapeptide)pyrophosphoryl-undecaprenol N-acetylglucosamine transferase, EC 2.4.1.227
   UDP-N-acetyl-D-glucosamine + Undecaprenyl-diphospho-N-acetylmuramoyl-L-alanyl-D-glutamyl-meso-2,6-diaminopimeloyl-D-alanyl-D-alanine → H+ + Undecaprenyl-diphospho-N-acetylmuramoyl-(N-acetylglucosamine)-L-ala-D-glu-meso-2,6-diaminopimeloyl-D-ala-D-ala + UDP  (cytosol)
   Genes: k141_148_255

16. Ethanolamine ammonia-lyase, EC 4.3.1.7
   Ethanolamine → Acetaldehyde + Ammonium  (cytosol)
   Genes: k141_111_166 or (k141_111_165 and k141_111_166)

17. Fatty-acid-CoA ligase (decanoate transport via vectoral Co-A coupling)
   ATP [cytosol] + CoA [cytosol] + Decanoate (n-C10:0) [periplasm] + H+ [periplasm] → AMP [cytosol] + Decanoyl-CoA (n-C10:0CoA) [cytosol] + H+ [cytosol] + Diphosphate [cytosol]
   Genes: k141_111_13 or k141_60_193 or k141_60_91

18. Fatty-acid-CoA thioesterase (decanoate), EC 3.1.2.2
   Decanoyl-CoA (n-C10:0CoA) + H2O → CoA + Decanoate (n-C10:0) + H+  (cytosol)
   Genes: k141_203_41

19. Fatty-acid-CoA ligase (dodecanoate transport via vectoral Co-A coupling)
   ATP [cytosol] + CoA [cytosol] + Dodecanoate (n-C12:0) [periplasm] + H+ [periplasm] → AMP [cytosol] + Dodecanoyl-CoA (n-C12:0CoA) [cytosol] + H+ [cytosol] + Diphosphate [cytosol]
   Genes: k141_111_13 or k141_60_193 or k141_60_91

20. Fatty-acid-CoA thioesterase (dodecanoate), EC 3.1.2.2
   Dodecanoyl-CoA (n-C12:0CoA) + H2O → CoA + Dodecanoate (n-C12:0) + H+  (cytosol)
   Genes: k141_203_41

21. Fatty-acid-CoA ligase (tetradecanoate transport via vectoral Co-A coupling)
   ATP [cytosol] + CoA [cytosol] + H+ [periplasm] + Tetradecanoate (n-C14:0) [periplasm] → AMP [cytosol] + H+ [cytosol] + Diphosphate [cytosol] + Tetradecanoyl-CoA (n-C14:0CoA) [cytosol]
   Genes: k141_111_13 or k141_60_193 or k141_60_91

22. Fatty-acid-CoA thioesterase (tetradecanoate), EC 3.1.2.2
   H2O + Tetradecanoyl-CoA (n-C14:0CoA) → CoA + H+ + Tetradecanoate (n-C14:0)  (cytosol)
   Genes: k141_203_41

23. Fatty-acid-CoA ligase (tetradecenoate transport via vectoral Co-A coupling)
   ATP [cytosol] + CoA [cytosol] + H+ [periplasm] + Tetradecenoate (n-C14:1) [periplasm] → AMP [cytosol] + H+ [cytosol] + Diphosphate [cytosol] + Tetradecenoyl-CoA (n-C14:1CoA) [cytosol]
   Genes: k141_111_13 or k141_60_193 or k141_60_91

24. Fatty-acid-CoA thioesterase (tetradecenoate)
   H2O + Tetradecenoyl-CoA (n-C14:1CoA) → CoA + H+ + Tetradecenoate (n-C14:1)  (cytosol)
   Genes: k141_203_41

25. Fatty-acid-CoA ligase (hexadecanoate transport via vectoral Co-A coupling)
   ATP [cytosol] + CoA [cytosol] + H+ [periplasm] + Hexadecanoate (n-C16:0) [periplasm] → AMP [cytosol] + H+ [cytosol] + Palmitoyl-CoA (n-C16:0CoA) [cytosol] + Diphosphate [cytosol]
   Genes: k141_111_13 or k141_60_193 or k141_60_91

26. Fatty-acid-CoA thioesterase (hexadecanoate), EC 3.1.2.2, 3.1.2.22
   H2O + Palmitoyl-CoA (n-C16:0CoA) → CoA + H+ + Hexadecanoate (n-C16:0)  (cytosol)
   Genes: k141_203_41

27. Fatty-acid-CoA ligase (hexadecenoate transport via vectoral Co-A coupling)
   ATP [cytosol] + CoA [cytosol] + H+ [periplasm] + Hexadecenoate (n-C16:1) [periplasm] → AMP [cytosol] + H+ [cytosol] + Hexadecenoyl-CoA (n-C16:1CoA) [cytosol] + Diphosphate [cytosol]
   Genes: k141_111_13 or k141_60_193 or k141_60_91

28. Fatty-acid-CoA thioesterase (hexadecenoate)
   H2O + Hexadecenoyl-CoA (n-C16:1CoA) → CoA + H+ + Hexadecenoate (n-C16:1)  (cytosol)
   Genes: k141_203_41

29. Fatty-acid-CoA ligase (octadecanoate transport via vectoral Co-A coupling)
   ATP [cytosol] + CoA [cytosol] + H+ [periplasm] + Octadecanoate (n-C18:0) [periplasm] → AMP [cytosol] + H+ [cytosol] + Diphosphate [cytosol] + Stearoyl-CoA (n-C18:0CoA) [cytosol]
   Genes: k141_111_13 or k141_60_193 or k141_60_91

30. Fatty-acid-CoA thioesterase (octadecanoate), EC 3.1.2.2
   H2O + Stearoyl-CoA (n-C18:0CoA) → CoA + H+ + Octadecanoate (n-C18:0)  (cytosol)
   Genes: k141_203_41

31. Fatty-acid-CoA ligase (octadecenoate transport via vectoral Co-A coupling)
   ATP [cytosol] + CoA [cytosol] + H+ [periplasm] + Octadecenoate (n-C18:1) [periplasm] → AMP [cytosol] + H+ [cytosol] + Octadecenoyl-CoA (n-C18:1CoA) [cytosol] + Diphosphate [cytosol]
   Genes: k141_111_13 or k141_60_193 or k141_60_91

32. Fatty-acid-CoA thioesterase (octadecenoate)
   H2O + Octadecenoyl-CoA (n-C18:1CoA) → CoA + H+ + Octadecenoate (n-C18:1)  (cytosol)
   Genes: k141_203_41

33. Fatty-acid-CoA ligase (hexanoate transport via vectoral Co-A coupling)
   ATP [cytosol] + CoA [cytosol] + H+ [periplasm] + Hexanoate (n-C6:0) [periplasm] → AMP [cytosol] + H+ [cytosol] + Hexanoyl-CoA (n-C6:0CoA) [cytosol] + Diphosphate [cytosol]
   Genes: k141_111_13 or k141_60_193 or k141_60_91

34. Fatty-acid-CoA thioesterase (hexanoate)
   H2O + Hexanoyl-CoA (n-C6:0CoA) → CoA + H+ + Hexanoate (n-C6:0)  (cytosol)
   Genes: k141_203_41

35. Fatty-acid-CoA ligase (octanoate transport via vectoral Co-A coupling)
   ATP [cytosol] + CoA [cytosol] + H+ [periplasm] + Octanoate (n-C8:0) [periplasm] → AMP [cytosol] + H+ [cytosol] + Octanoyl-CoA (n-C8:0CoA) [cytosol] + Diphosphate [cytosol]
   Genes: k141_111_13 or k141_60_193 or k141_60_91

36. Fatty-acid-CoA thioesterase (octanoate)
   H2O + Octanoyl-CoA (n-C8:0CoA) → CoA + H+ + Octanoate (n-C8:0)  (cytosol)
   Genes: k141_203_41

37. Glucosamine-1-phosphate N-acetyltransferase, EC 2.3.1.157, 2.3.1.4
   Acetyl-CoA + D-Glucosamine 1-phosphate → N-Acetyl-D-glucosamine 1-phosphate + CoA + H+  (cytosol)
   Genes: k141_116_65

38. UDP-N-acetylglucosamine diphosphorylase, EC 2.7.7.23
   N-Acetyl-D-glucosamine 1-phosphate + H+ + UTP → Diphosphate + UDP-N-acetyl-D-glucosamine  (cytosol)
   Genes: k141_116_65

39. UDP-N-acetylglucosamine 1-carboxyvinyltransferase, EC 2.5.1.7
   Phosphoenolpyruvate + UDP-N-acetyl-D-glucosamine → Phosphate + UDP-N-acetyl-3-O-(1-carboxyvinyl)-D-glucosamine  (cytosol)
   Genes: k141_134_172

40. UDP-N-acetylenolpyruvoylglucosamine reductase, EC 1.3.1.98
   H+ + NADPH + UDP-N-acetyl-3-O-(1-carboxyvinyl)-D-glucosamine → NADP+ + UDP-N-acetylmuramate  (cytosol)
   Genes: k141_16_46 or k141_63_4

41. UDP-N-acetylmuramoyl-L-alanine synthetase, EC 6.3.2.8
   L-Alanine + ATP + UDP-N-acetylmuramate → ADP + H+ + Phosphate + UDP-N-acetylmuramoyl-L-alanine  (cytosol)
   Genes: k141_148_256 or k141_40_26

42. UDP-N-acetylmuramoyl-L-alanyl-D-glutamate synthetase, EC 6.3.2.9
   ATP + D-Glutamate + UDP-N-acetylmuramoyl-L-alanine → ADP + H+ + Phosphate + UDP-N-acetylmuramoyl-L-alanyl-D-glutamate  (cytosol)
   Genes: k141_148_253

43. UDP-N-acetylmuramoyl-L-alanyl-D-glutamyl-meso-2,6-diaminopimelate synthetase, EC 6.3.2.13
   Meso-2,6-Diaminoheptanedioate + ATP + UDP-N-acetylmuramoyl-L-alanyl-D-glutamate → ADP + H+ + Phosphate + UDP-N-acetylmuramoyl-L-alanyl-D-gamma-glutamyl-meso-2,6-diaminopimelate  (cytosol)
   Genes: k141_148_250

44. UTP-glucose-1-phosphate uridylyltransferase (irreversible), EC 2.7.7.64, 2.7.7.9
   D-Glucose 1-phosphate + H+ + UTP → Diphosphate + UDPglucose  (cytosol)
   Genes: k141_152_58 or k141_68_1 or (k141_103_29 and k141_68_1)

45. Glutamine-fructose-6-phosphate transaminase, EC 2.6.1.16
   D-Fructose 6-phosphate + L-Glutamine → D-Glucosamine 6-phosphate + L-Glutamate  (cytosol)
   Genes: k141_116_64

46. Phosphoglucosamine mutase, EC 5.4.2.10
   D-Glucosamine 1-phosphate ⇌ D-Glucosamine 6-phosphate  (cytosol)
   Genes: k141_134_159

47. Glutamate racemase, EC 5.1.1.3
   D-Glutamate ⇌ L-Glutamate  (cytosol)
   Genes: k141_157_137

48. Myo-inositol 1-phosphatase, EC 3.1.3.25
   H2O + 1D-myo-Inositol 1-phosphate → Myo-Inositol + Phosphate  (cytosol)
   Genes: k141_1_85 or k141_40_12

49. Undecaprenyl-diphosphatase
   H2O + Undecaprenyl diphosphate → H+ + Phosphate + Undecaprenyl phosphate  (cytosol)
   Genes: k141_117_42 or k141_134_47 or k141_30_121

50. Undecaprenyl-diphosphatase (periplasm)
   H2O + Undecaprenyl diphosphate → H+ + Phosphate + Undecaprenyl phosphate  (extracellular space)
   Genes: k141_134_47

51. GDP-mannose mannosyl hydrolase
   GDP-D-mannose + H2O → GDP + H+ + D-Mannose  (cytosol)
   Genes: k141_103_19

52. GDP-mannose phyrophosphatase, EC 3.6.1.-, 3.6.1.21
   GDP-D-mannose + H2O → GMP + 2 H+ + D-Mannose 1-phosphate  (cytosol)
   Genes: k141_111_183

53. Mannose-1-phosphate guanylyltransferase (GDP), EC 2.7.7.22
   GDP + H+ + D-Mannose 1-phosphate → GDP-D-mannose + Phosphate  (cytosol)
   Genes: k141_103_21 or k141_152_58

Genes: k141_148_342, k141_164_113, k141_64_164, k141_113_2, k141_148_257, k141_203_113, k141_30_110, k141_111_166, k141_111_165, k141_203_90, k141_60_367, k141_203_41, k141_111_13, k141_60_193, k141_60_91, k141_116_65, k141_152_58, k141_68_1, k141_103_29, k141_103_19, k141_111_183, k141_116_64, k141_157_137, k141_103_21, k141_1_85, k141_40_12, k141_148_252, k141_134_159, k141_148_250, k141_134_172, k141_148_255, k141_148_253, k141_148_256, k141_40_26, k141_16_46, k141_63_4, k141_117_42, k141_134_47, k141_30_121, k141_148_251